One subsystem of NAW_salarecon (opencobra/COBRA.tutorials), a genome-scale metabolic model of an organism or community that the file does not name: 7 reactions and 13 genes.
The model file names no subsystems; reactions are grouped by the subsystem or pathway that their identifiers have in BiGG, VMH, KEGG or MetaCyc, so a group may be only a fragment of its pathway.

1. Thioredoxin reductase (NADPH), EC 1.6.4.5, 1.8.1.9
   H+ + NADPH + Oxidized thioredoxin → NADP+ + Reduced thioredoxin  (cytosol)
   Genes: G_106565239 or G_106583642 or G_106585093 or G_106609375
   Rhea 20348; KEGG R02016; MetaNetX MNXR104766, MNXR84310

2. Inorganic pyrophosphatase, EC 3.6.1.1
   Diphosphate + H2O → H+ + 2 Phosphate  (mitochondrion)
   Genes: G_106560865 or G_106577215 or G_106577348 or G_106577390 or G_106592890 or G_106602282 or G_106608436 or G_106610351 or G_106610355
   Rhea 24576, 24577; KEGG R00004; MetaNetX MNXR100808, MNXR4373

3. ATP synthase (four protons for one ATP)
   ADP [mitochondrion] + Phosphate [mitochondrion] + 4 H+ [inner mitochondrial compartment] → 3 H+ [mitochondrion] + ATP [mitochondrion] + H2O [mitochondrion]

4. NADH2 u10mi
   5 H+ [mitochondrion] + NADH [mitochondrion] + Ubiquinone-10 [mitochondrion] → NAD+ [mitochondrion] + 4 H+ [inner mitochondrial compartment] + Ubiquinol-10 [mitochondrion]
   Rhea 46163; KEGG R07358; MetaNetX MNXR85572

5. Complex II reaction for respiratory chain
   FADH2 + Ubiquinone-10 ⇌ FAD + Ubiquinol-10  (mitochondrion)
   MetaNetX MNXR99211

6. CYOOm2i
   8 H+ [mitochondrion] + O2 [mitochondrion] + 4 Ferrocytochrome C [mitochondrion] ⇌ 2 H2O [mitochondrion] + 4 H+ [inner mitochondrial compartment] + 4 Ferricytochrome c [mitochondrion]
   Rhea 11439; KEGG R00081; MetaNetX MNXR68605

7. CYOR u10mi
   2 H+ [mitochondrion] + 2 Ferricytochrome c [mitochondrion] + Ubiquinol-10 [mitochondrion] → 4 H+ [inner mitochondrial compartment] + 2 Ferrocytochrome C [mitochondrion] + Ubiquinone-10 [mitochondrion]

Genes: G_106565239, G_106583642, G_106585093, G_106609375, G_106560865, G_106577215, G_106577348, G_106577390, G_106592890, G_106602282, G_106608436, G_106610351, G_106610355

Subsystem: Oxidative Phosphorylation